Propanoate metabolism in Bacteroides vulgatus ERR1022411
Subsystem of AGORA2 Bacteroides vulgatus ERR1022411, a genome-scale metabolic model of Bacteroides vulgatus ERR1022411, version 2.01. It holds 6 reactions and 11 genes.

1. Acetoacetyl Coenzyme A:Acetate Coa-Transferase (AACOAT), EC 6.2.1.16
   Acetoacetate + ATP + CoA → Acetoacetyl-CoA + AMP + Diphosphate  (cytosol)
   Genes: (ERR1022411.contigs.RAST.CDS.2152 or ERR1022411.contigs.RAST.CDS.2498 or ERR1022411.contigs.RAST.CDS.165 or ERR1022411.contigs.RAST.CDS.2770 or ERR1022411.contigs.RAST.CDS.1345) and unknown gene

2. Methylmalonyl-CoA mutase (MMM2r), EC 5.4.99.2
   Succinyl-CoA ⇌ (R)-methylmalonyl-CoA(5-)  (cytosol)
   Genes: ERR1022411.contigs.RAST.CDS.1235

3. methylmalonyl-CoA epimerase (MME), EC 5.1.99.1
   (R)-methylmalonyl-CoA(5-) ⇌ (S)-methylmalonyl-CoA(5-)  (cytosol)
   Genes: ERR1022411.contigs.RAST.CDS.2688

4. 2-Oxobutanoate formate lyase (OBTFL), EC 2.3.1.54
   2-Oxobutanoate + CoA → Formate + Propanoyl-CoA  (cytosol)
   Genes: ERR1022411.contigs.RAST.CDS.59 or ERR1022411.contigs.RAST.CDS.4198

5. Phosphate acetyltransferase (PTA2), EC 2.3.1.8
   phosphate + Propanoyl-CoA → CoA + Propanoyl phosphate  (cytosol)
   Genes: ERR1022411.contigs.RAST.CDS.3475

6. Propionate kinase (PPAKr), EC 2.7.2.1
   ADP + Propanoyl phosphate ⇌ ATP + Propionate  (cytosol)
   Genes: ERR1022411.contigs.RAST.CDS.3474